Glutamate metabolism in Escherichia coli (genome 562.60468)
Subsystem of BiGGr 562_60468, a genome-scale metabolic model of Escherichia coli (genome 562.60468). It holds 4 reactions and 6 genes.
The model file names no subsystems; reactions are grouped by the subsystem or pathway that their identifiers have in BiGG, VMH, KEGG or MetaCyc, so a group may be only a fragment of its pathway.

1. glutaminase (GLUNpp), EC 1.4.1.13, 1.4.7.1, 3.5.1.2
   L-glutamine + H2O => L-glutamate(1-) + ammonium  (periplasm)
   Genes: EJMNANGC_02920
   Rhea 15889

2. Glutamate Decarboxylase (GLUDC), EC 4.1.1.15
   L-glutamate(1-) + hydron => gamma-aminobutyric acid + CO2  (cytosol)
   Genes: EJMNANGC_03477 or EJMNANGC_01464
   Rhea 17785

3. glutamate synthase (NADPH) (GLUSy), EC 1.4.1.13
   2-oxoglutarate(2-) + L-glutamine + hydron + NADPH(4-) => 2 L-glutamate(1-) + NADP(3-)  (cytosol)
   Genes: EJMNANGC_03170 and EJMNANGC_03169
   Rhea 15501

4. glutamine synthetase (GLNS), EC 6.3.1.2
   ATP(4-) + L-glutamate(1-) + ammonium => ADP(3-) + L-glutamine + hydron + phosphate  (cytosol)
   Genes: EJMNANGC_03837
   Rhea 16169